Glycerophospholipid metabolism in Phascolarctobacterium faecium (metagenomic species pangenome msp_0131)
Subsystem of Gut microbiome atlas model msp_0131, a genome-scale metabolic model of Phascolarctobacterium faecium (metagenomic species pangenome msp_0131). It holds 12 reactions.
The model file names no subsystems; reactions are grouped by the subsystem or pathway that their identifiers have in BiGG, VMH, KEGG or MetaCyc, so a group may be only a fragment of its pathway.

1. CTP:choline-phosphate cytidylyltransferase, EC 2.7.7.15
   CTP + Phosphocholine ⇌ PPi + CDPcholine  (cytosol)

2. Phosphatidylcholine phosphatidohydrolase, EC 3.1.4.4
   H2O + Lecithin → Choline + 1,2-diacyl-sn-glycerol 3-phosphate  (cytosol)

3. CTP:phosphatidate cytidyltransferase, EC 2.7.7.41
   CTP + 1,2-diacyl-sn-glycerol 3-phosphate ⇌ PPi + CDP-diacylglycerol  (cytosol)

4. CDPdiacylglycerol:sn-glycerol-3-phosphate 3-phosphatidyltransferase, EC 2.7.8.5
   Glycerol-3-phosphate + CDP-diacylglycerol → CMP + Phosphatidylglycerophosphate  (cytosol)

5. Phosphatidylglycerophosphate phosphohydrolase, EC 3.1.3.27
   H2O + Phosphatidylglycerophosphate → Phosphate + H+ + Phosphatidylglycerol  (cytosol)

6. Phsophatidyl-L-serine carboxy-lyase, EC 4.1.1.65
   H+ + ps_BS → CO2 + Phosphatidylethanolamine  (cytosol)

7. Phosphatidylethanolamine phosphatidohydrolase, EC 3.1.4.4
   H2O + H+ + Phosphatidylethanolamine → Aminoethanol + 1,2-diacyl-sn-glycerol 3-phosphate  (cytosol)

8. ATP:ethanolamine O-phosphotransferase, EC 2.7.1.82
   ATP + Aminoethanol → ADP + Phosphoethanolamine  (cytosol)

9. Phosphatidylethanolamine 1-acylhydrolase, EC 3.1.1.32
   H2O + Phosphatidylethanolamine → Carboxylic acid + H+ + L-1-Lysophosphatidylethanolamine  (cytosol)

10. sn-Glycerol-3-phosphate:NADP+ 2-oxidoreductase, EC 1.1.1.261, 1.1.1.94
   NADPH + H+ + Glycerone-phosphate → NADP + Glycerol-3-phosphate  (cytosol)

11. sn-Glycerol-3-phosphate:(acceptor) 2-oxidoreductase, EC 1.1.99.5
   FAD + Glycerol-3-phosphate ⇌ Glycerone-phosphate + FADH2  (cytosol)

12. CTP:sn-glycerol-3-phosphate cytidylyltransferase, EC 2.7.7.39
   CTP + Glycerol-3-phosphate ⇌ PPi + CDPglycerol  (cytosol)